Valine, leucine and isoleucine degradation in Limosilactobacillus reuteri
Subsystem of Lactobacillus reuteri strain 601l (Tjmoutinho/Lactobacillus), a genome-scale metabolic model of Limosilactobacillus reuteri. It holds 7 reactions and 3 genes.
The model file names no subsystems; reactions are grouped by the subsystem or pathway that their identifiers have in BiGG, VMH, KEGG or MetaCyc, so a group may be only a fragment of its pathway.

1. (2S,3S)-3-hydroxy-2-methylbutanoyl-CoA:NAD+ oxidoreductase, EC 1.1.1.178, 1.1.1.35
   NAD + 2-methyl-3-hydroxy-butyryl-CoA <=> NADH + H+ + 2-Methylacetoacetyl-CoA  (cytosol)
   Genes: 1598_._321_._peg_._886 or 1598_._321_._peg_._886

2. acetyl-CoA:propanoyl-CoA 2-C-acetyltransferase, EC 2.3.1.16, 2.3.1.9
   Acetyl-CoA + Propionyl-CoA <=> CoA + 2-Methylacetoacetyl-CoA  (cytosol)
   Genes: 1598_._321_._peg_._167

3. (2S)-alpha-Leucine 2,3-aminomutase, EC 5.4.3.7
   L-Leucine <=> L-beta-Leucine  (cytosol)
   Genes: 1598_._321_._peg_._118

4. (2S,3S)-3-Hydroxy-2-methylbutanoyl-CoA hydro-liase, EC 4.2.1.17
   2-methyl-3-hydroxy-butyryl-CoA => H2O + Tiglyl-CoA  (cytosol)

5. (S)-3-Hydroxy-3-methylglutaryl-CoA hydro-lyase (trans-3-methylglutaconyl-CoA-forming), EC 4.2.1.18
   HMG-CoA => H2O + 3-Methylglutaconyl-CoA  (cytosol)

6. 3-Methylcrotonoyl-CoA:carbon-dioxide ligase (ADP-forming), EC 6.4.1.4
   ADP + Phosphate + H+ + 3-Methylglutaconyl-CoA => ATP + H2CO3 + Dimethylacryloyl-CoA  (cytosol)

7. L-Isoleucine:2-oxoglutarate aminotransferase, EC 2.6.1.42
   2-Oxoglutarate + L-Isoleucine => L-Glutamate + 3MOP  (cytosol)